One subsystem of Lreu_JCM1112 (Lactobacillus_reuteri_MM41A_GEM), a genome-scale metabolic model of Limosilactobacillus reuteri: 89 reactions and 73 genes.
The model file names no subsystems; reactions are grouped by the subsystem or pathway that their identifiers have in BiGG, VMH, KEGG or MetaCyc, so a group may be only a fragment of its pathway.

1. Adenylate kinase, EC 2.7.4.3
   AMP + ATP <-> 2 ADP  (cytosol)
   Genes: LAR_RS07825

2. Adentylate kinase (GTP), EC 2.7.4.10, 2.7.4.4
   AMP + GTP <-> ADP + GDP  (cytosol)
   Genes: LAR_RS07825

3. Adentylate kinase (ITP)
   AMP + ITP <-> ADP + IDP  (cytosol)
   Genes: LAR_RS07825

4. ADPribose diphosphatase, EC 3.6.1.13
   ADPribose + H2O -> AMP + 2 H+ + Alpha-D-Ribose 5-phosphate  (cytosol)
   Genes: (LAR_RS03285 or LLMG_RS10755_missing) or (lp_1790_missing or lp_2762_missing or LAR_RS03285)

5. Ap4A synthetase, EC 2.7.7.-
   2 ATP + H+ -> P1,P4-Bis(5'-adenosyl) tetraphosphate + Diphosphate  (cytosol)
   Genes: LAR_RS01395

6. bis(5'-nucleosyl)-tetraphosphatase, EC 3.6.1.41
   P1,P4-Bis(5'-adenosyl) tetraphosphate + H2O -> 2 ADP + 2 H+  (cytosol)
   Genes: RLRE01379

7. Cytosine deaminase, EC 3.5.4.1
   Cytosine + H2O + H+ -> Ammonium + Uracil  (cytosol)
   Genes: LAR_RS01710 or LAR_RS01330

8. Dihydrouracil dehydrogenase (NAD), EC 1.3.1.1
   5,6-dihydrouracil + NAD+ <-> H+ + NADH + Uracil  (cytosol)
   Genes: LAR_RS07010 and LAR_RS07015

9. Deoxyuridine phosphorylase, EC 2.4.2.1, 2.4.2.2, 2.4.2.3, 2.4.2.4
   Deoxyuridine + Phosphate <-> 2-Deoxy-D-ribose 1-phosphate + Uracil  (cytosol)
   Genes: LAR_RS00575 or LAR_RS00580

10. Purine-nucleoside phosphorylase (Deoxyadenosine), EC 2.4.2.1
   Deoxyadenosine + Phosphate <-> 2-Deoxy-D-ribose 1-phosphate + Adenine  (cytosol)
   Genes: LAR_RS00580

11. Purine-nucleoside phosphorylase (Deoxyguanosine), EC 2.4.2.1, 2.4.2.4
   Deoxyguanosine + Phosphate <-> 2-Deoxy-D-ribose 1-phosphate + Guanine  (cytosol)
   Genes: b2407_missing or LAR_RS00580

12. Purine-nucleoside phosphorylase (Deoxyinosine), EC 2.4.2.1, 2.4.2.4
   Deoxyinosine + Phosphate <-> 2-Deoxy-D-ribose 1-phosphate + Hypoxanthine  (cytosol)
   Genes: LAR_RS00580 or b2407_missing

13. Thymidine phosphorylase, EC 2.4.2.2, 2.4.2.4
   Phosphate + Thymidine <-> 2-Deoxy-D-ribose 1-phosphate + Thymine  (cytosol)
   Genes: LAR_RS00575

14. Hypoxanthine phosphoribosyltransferase (Hypoxanthine), EC 2.4.2.8
   Hypoxanthine + 5-Phospho-alpha-D-ribose 1-diphosphate -> IMP + Diphosphate  (cytosol)
   Genes: (LLMG_RS05050_missing or LAR_RS01375) or (b0238_missing or LAR_RS10150)

15. 5'-nucleotidase (IMP), EC 3.1.3.5, 3.1.3.99
   H2O + IMP -> Inosine + Phosphate  (cytosol)
   Genes: LAR_RS05590

16. Inosine hydrolase, EC 3.2.2.1, 3.2.2.2, 3.2.2.8
   H2O + Inosine -> Hypoxanthine + D-Ribose  (cytosol)
   Genes: LAR_RS08815 or lp_2825_missing or LAR_RS00520

17. Purine-nucleoside phosphorylase (Inosine), EC 2.4.2.1, 2.4.2.15
   Inosine + Phosphate <-> Hypoxanthine + Alpha-D-Ribose 1-phosphate  (cytosol)
   Genes: b2407_missing or LAR_RS00580

18. Purine-nucleoside phosphorylase (Adenosine), EC 2.4.2.1
   Adenosine + Phosphate <-> Adenine + Alpha-D-Ribose 1-phosphate  (cytosol)
   Genes: LAR_RS00580

19. adenine phosphoribosyltransferase, EC 2.4.2.7, 2.4.2.8
   Adenine + 5-Phospho-alpha-D-ribose 1-diphosphate -> AMP + Diphosphate  (cytosol)
   Genes: LAR_RS01375 or LAR_RS10150

20. Purine-nucleoside phosphorylase (Guanosine), EC 2.4.2.1, 2.4.2.15
   Guanosine + Phosphate <-> Guanine + Alpha-D-Ribose 1-phosphate  (cytosol)
   Genes: b2407_missing or LAR_RS00580

21. Guanine phosphoribosyltransferase, EC 2.4.2.22, 2.4.2.7, 2.4.2.8
   Guanine + 5-Phospho-alpha-D-ribose 1-diphosphate -> GMP + Diphosphate  (cytosol)
   Genes: (LLMG_RS05050_missing or LAR_RS01375) or (LAR_RS10150 or b0238_missing)

22. Guanylate kinase (GMP:ATP), EC 2.7.4.8
   ATP + GMP <-> ADP + GDP  (cytosol)
   Genes: LAR_RS06335 or LAR_RS08715

23. 5'-nucleotidase (GMP), EC 3.1.3.5
   GMP + H2O -> Guanosine + Phosphate  (cytosol)
   Genes: (b2361_missing or b2744_missing or b3399_missing or LAR_RS02970) or LAR_RS05590

24. Purine-nucleoside phosphorylase (Xanthosine), EC 2.4.2.-, 2.4.2.1
   Phosphate + Xanthosine <-> Alpha-D-Ribose 1-phosphate + Xanthine  (cytosol)
   Genes: LAR_RS00580

25. pyrimidine-nucleoside phosphorylase (uracil), EC 2.4.2.2, 2.4.2.3
   Phosphate + Uridine <-> Alpha-D-Ribose 1-phosphate + Uracil  (cytosol)
   Genes: LAR_RS00575

26. Uracil phosphoribosyltransferase, EC 2.4.2.9
   5-Phospho-alpha-D-ribose 1-diphosphate + Uracil -> Diphosphate + UMP  (cytosol)
   Genes: LAR_RS02440

27. 5'-nucleotidase (UMP), EC 3.1.3.5
   H2O + UMP -> Phosphate + Uridine  (cytosol)
   Genes: (b4374_missing or b2744_missing or LAR_RS02970) or LAR_RS05590

28. Uridine kinase  ATPUridine, EC 2.7.1.213, 2.7.1.48
   ATP + Uridine -> ADP + H+ + UMP  (cytosol)
   Genes: LAR_RS06535

29. UMP kinase, EC 2.7.4.14, 2.7.4.22, 2.7.4.4
   ATP + UMP -> ADP + UDP  (cytosol)
   Genes: LAR_RS04110 or LAR_RS03720

30. Uridine kinase (GTP:Uridine), EC 2.7.1.48
   GTP + Uridine -> GDP + H+ + UMP  (cytosol)
   Genes: LAR_RS06535

31. Xanthine phosphoribosyltransferase, EC 2.4.2.22, 2.4.2.8
   5-Phospho-alpha-D-ribose 1-diphosphate + Xanthine -> Diphosphate + Xanthosine 5'-phosphate  (cytosol)
   Genes: LAR_RS07750

32. 5'-nucleotidase (XMP), EC 3.1.3.5
   H2O + Xanthosine 5'-phosphate -> Phosphate + Xanthosine  (cytosol)
   Genes: LAR_RS05590

33. Xanthosine hydrolase, EC 3.2.2.1
   H2O + Xanthosine -> D-Ribose + Xanthine  (cytosol)
   Genes: LAR_RS08815 or lp_2825_missing or LAR_RS00520

34. Cytidylate kinase (CMP), EC 2.7.4.14, 2.7.4.25
   ATP + CMP <-> ADP + CDP  (cytosol)
   Genes: LAR_RS04110

35. Nucleoside-diphosphate kinase (ATP:CDP), EC 2.7.4.6
   ATP + CDP <-> ADP + CTP  (cytosol)
   Genes: LAR_RS04055 or (LAR_RS01050 or LAR_RS07825)

36. Nucleoside-triphosphatase (CTP), EC 3.6.1.15, 3.6.1.5
   CTP + H2O -> CDP + H+ + Phosphate  (cytosol)
   Genes: LAR_RS06295

37. Ribonucleoside-diphosphate reductase (CDP), EC 1.17.4.1
   CDP + Reduced thioredoxin -> DCDP + H2O + Oxidized thioredoxin  (cytosol)
   Genes: LAR_RS01700 and LAR_RS01695

38. Cytidylate kinase (dCMP), EC 2.7.4.13, 2.7.4.14, 2.7.4.25
   ATP + DCMP <-> ADP + DCDP  (cytosol)
   Genes: LAR_RS04110

39. Nucleoside-diphosphate kinase (ATP:dCDP), EC 2.7.4.6
   ATP + DCDP <-> ADP + DCTP  (cytosol)
   Genes: LAR_RS07825 or LAR_RS01050

40. Ribonucleoside-diphosphate reductase (CDP) (glutaredoxin)
   CDP + Glutaredoxin (reduced) -> DCDP + Glutaredoxin (oxidized) + H2O  (cytosol)
   Genes: (LAR_RS01695 and LAR_RS01700 and b1064_missing) or (b0849_missing and LAR_RS01695 and LAR_RS01700) or (LAR_RS01695 and LAR_RS01700 and b3610_missing) or (LAR_RS01695 and LAR_RS01700 and b1654_missing)

41. Ribonucleoside triphosphate reductase  CTP, EC 1.17.4.2
   CTP + Reduced thioredoxin -> DCTP + H2O + Oxidized thioredoxin  (cytosol)
   Genes: ((LLMG_RS07755_missing or LAR_RS07050) or (LAR_RS09335 or LAR_RS07050)) or (LAR_RS07050 or LAR_RS04890 or LAR_RS09335)

42. Ribonucleoside-triphosphate reductase (CTP) (flavodoxin)
   CTP + 2 Flavodoxin reduced + 2 H+ -> DCTP + 2 Flavodoxin semi oxidized + H2O  (cytosol)
   Genes: (b2895_missing and LAR_RS07050) or (LAR_RS07050 and b3924_missing and b0684_missing and LAR_RS07045) or (LAR_RS07050 and b3924_missing and b2895_missing and LAR_RS07045) or (b0684_missing and LAR_RS07050)

43. Deoxyadenylate kinase, EC 2.7.4.11, 2.7.4.13, 2.7.4.3
   ATP + DAMP <-> ADP + DADP  (cytosol)
   Genes: LAR_RS07825

44. Nucleoside-diphosphate kinase (ATP:dADP), EC 2.7.4.6
   ATP + DADP <-> ADP + DATP  (cytosol)
   Genes: LAR_RS07825 or LAR_RS01050

45. Deoxyguanylate kinase (dGMP:ATP), EC 2.7.4.12, 2.7.4.13, 2.7.4.8
   ATP + DGMP <-> ADP + DGDP  (cytosol)
   Genes: LAR_RS06335

46. Nucleoside-diphosphate kinase (ATP:dGDP), EC 2.7.4.6
   ATP + DGDP <-> ADP + DGTP  (cytosol)
   Genes: LAR_RS07825 or LAR_RS01050

47. Malonic semialdehyde reductase, EC 1.1.1.-, 1.1.1.298
   H+ + Malonate semialdehyde + NADPH -> 3-Hydroxypropanoate + NADP+  (cytosol)
   Genes: b1008_missing or LAR_RS03580

48. Nucleoside-diphosphate kinase (ATP:GDP), EC 2.7.4.6
   ATP + GDP <-> ADP + GTP  (cytosol)
   Genes: LAR_RS04055 or (LAR_RS07825 or LAR_RS01050)

49. Nucleoside-diphosphate kinase (ATP:UDP), EC 2.7.4.6
   ATP + UDP <-> ADP + UTP  (cytosol)
   Genes: LAR_RS07825 or LAR_RS01050

50. Ribonucleoside triphosphate reductase  UTP, EC 1.17.4.2
   Reduced thioredoxin + UTP -> DUTP + H2O + Oxidized thioredoxin  (cytosol)
   Genes: ((LLMG_RS07755_missing or LAR_RS07050) or (LAR_RS09335 or LAR_RS07050)) or (LAR_RS07050 or LAR_RS04890 or LAR_RS09335)

51. DUTP diphosphatase, EC 3.6.1.-, 3.6.1.23, 3.6.1.9
   DUTP + H2O -> DUMP + H+ + Diphosphate  (cytosol)
   Genes: LLMG_RS04195_missing or LAR_RS01585

52. 5'-nucleotidase (dUMP), EC 3.1.3.5, 3.1.3.89
   DUMP + H2O -> Deoxyuridine + Phosphate  (cytosol)
   Genes: LAR_RS05590

53. Deoxyuridine kinase (ATP:Deoxyuridine), EC 2.7.1.145, 2.7.1.21
   ATP + Deoxyuridine -> ADP + DUMP + H+  (cytosol)
   Genes: LAR_RS02415

54. Thymidylate synthase, EC 2.1.1.45
   DUMP + 5,10-Methylenetetrahydrofolate -> 7,8-Dihydrofolate + DTMP  (cytosol)
   Genes: LAR_RS04145

55. DTMP kinase, EC 2.7.4.12, 2.7.4.13, 2.7.4.9
   ATP + DTMP <-> ADP + DTDP  (cytosol)
   Genes: LAR_RS01735

56. Nucleoside-diphosphate kinase (ATP:dTDP), EC 2.7.4.6
   ATP + DTDP <-> ADP + DTTP  (cytosol)
   Genes: LAR_RS07825 or LAR_RS01050

57. 5'-nucleotidase (dTMP), EC 3.1.3.35, 3.1.3.5, 3.1.3.89
   DTMP + H2O -> Phosphate + Thymidine  (cytosol)
   Genes: LAR_RS05590

58. Thymidine kinase (ATP:thymidine), EC 2.7.1.145, 2.7.1.21
   ATP + Thymidine -> ADP + DTMP + H+  (cytosol)
   Genes: LAR_RS02415

59. Uridylate kinase (dUMP), EC 2.7.4.13, 2.7.4.4, 2.7.4.9
   ATP + DUMP -> ADP + DUDP  (cytosol)
   Genes: LAR_RS03720 or LAR_RS04110

60. Nucleoside-diphosphate kinase (ATP:dUDP), EC 2.7.4.6
   ATP + DUDP <-> ADP + DUTP  (cytosol)
   Genes: LAR_RS07825 or LAR_RS01050

61. Ribonucleoside-triphosphate reductase (UTP) (flavodoxin)
   2 Flavodoxin reduced + 2 H+ + UTP -> DUTP + 2 Flavodoxin semi oxidized + H2O  (cytosol)
   Genes: (b0684_missing and LAR_RS07050) or (LAR_RS07050 and b3924_missing and b0684_missing and LAR_RS07045) or (LAR_RS07050 and b3924_missing and b2895_missing and LAR_RS07045) or (b2895_missing and LAR_RS07050)

62. Nicotinate-nucleotide adenylyltransferase, EC 2.7.7.1, 2.7.7.18
   ATP + H+ + Nicotinate D-ribonucleotide -> Deamino-NAD+ + Diphosphate  (cytosol)
   Genes: LLMG_RS01240_missing or LAR_RS06635

63. 5'-nucleotidase (dCMP), EC 3.1.3.5, 3.1.3.89
   DCMP + H2O -> Deoxycytidine + Phosphate  (cytosol)
   Genes: LAR_RS05590

64. deoxycytidine deaminase, EC 3.5.4.5
   Deoxycytidine + H2O + H+ -> Deoxyuridine + Ammonium  (cytosol)
   Genes: LAR_RS03505

65. 5'-nucleotidase (CMP), EC 3.1.3.5, 3.1.3.91
   CMP + H2O -> Cytidine + Phosphate  (cytosol)
   Genes: (b2744_missing or LAR_RS02970) or LAR_RS05590

66. cytidine deaminase, EC 3.5.4.5
   Cytidine + H2O + H+ -> Ammonium + Uridine  (cytosol)
   Genes: LAR_RS03505

67. ATP:cytidine 5'-phosphotransferase, EC 2.7.1.213, 2.7.1.48
   ATP + Cytidine -> ADP + CMP + H+  (cytosol)
   Genes: LAR_RS06535

68. Cytidine kinase (GTP), EC 2.7.1.213, 2.7.1.48
   Cytidine + GTP -> CMP + GDP + H+  (cytosol)
   Genes: LAR_RS06535

69. 5'-nucleotidase (dAMP), EC 3.1.3.5, 3.1.3.89
   DAMP + H2O -> Deoxyadenosine + Phosphate  (cytosol)
   Genes: LAR_RS05590

70. Deoxyadenosine deaminase, EC 3.5.4.4
   Deoxyadenosine + H2O + H+ -> Deoxyinosine + Ammonium  (cytosol)
   Genes: LAR_RS01710

71. 5'-nucleotidase (AMP), EC 3.1.3.5
   AMP + H2O -> Adenosine + Phosphate  (cytosol)
   Genes: (b3399_missing or b2744_missing or b2361_missing or LAR_RS02970) or LAR_RS05590

72. Adenosine deaminase, EC 3.5.4.4
   Adenosine + H2O + H+ -> Inosine + Ammonium  (cytosol)
   Genes: LAR_RS01710 or LLMG_RS01565_missing

73. Adenosine kinase, EC 2.7.1.20, 2.7.1.74
   Adenosine + ATP -> ADP + AMP + H+  (cytosol)
   Genes: LAR_RS07825

74. 5'-nucleotidase (dGMP), EC 3.1.3.5, 3.1.3.89
   DGMP + H2O -> Deoxyguanosine + Phosphate  (cytosol)
   Genes: LAR_RS05590

75. Nucleoside-triphosphatase (ITP), EC 3.6.1.-, 3.6.1.5
   H2O + ITP -> H+ + IDP + Phosphate  (cytosol)
   Genes: LAR_RS06295 or b4394_missing

76. Nucleoside-triphosphatase (GTP), EC 3.6.1.15, 3.6.1.5, 3.6.5.1, 3.6.5.2, 3.6.5.3, 3.6.5.4, 3.6.5.5, 3.6.5.6
   GTP + H2O -> GDP + H+ + Phosphate  (cytosol)
   Genes: b3590_missing or b2918_missing or b4352_missing or LAR_RS06295 or b2727_missing or b2173_missing or LAR_RS08665

77. Nucleoside triphosphate pyrophosphorylase (ditp), EC 3.6.1.-, 3.6.1.66
   DITP(4-) + H2O -> DIMP + H+ + Diphosphate  (cytosol)
   Genes: LAR_RS02865

78. Nucleoside triphosphate pyrophosphorylase (xtp), EC 3.6.1.-, 3.6.1.66
   H2O + XTP -> H+ + Diphosphate + Xanthosine 5'-phosphate  (cytosol)
   Genes: LAR_RS02865

79. Nucleoside triphosphate pyrophosphorylase (itp), EC 3.6.1.-, 3.6.1.8, 3.6.1.9
   H2O + ITP -> H+ + IMP + Diphosphate  (cytosol)
   Genes: LAR_RS02865

80. Ribonucleoside-diphosphate reductase (ADP), EC 1.17.4.1
   ADP + Reduced thioredoxin -> DADP + H2O + Oxidized thioredoxin  (cytosol)
   Genes: (LAR_RS01695 and LAR_RS01700 and LAR_RS02850) or (LAR_RS01695 and LAR_RS01700 and LAR_RS06720) or (LAR_RS01695 and LAR_RS01700 and LAR_RS09650)

81. Ribonucleoside-diphosphate reductase (ADP) (glutaredoxin)
   ADP + Glutaredoxin (reduced) -> DADP + Glutaredoxin (oxidized) + H2O  (cytosol)
   Genes: (b0849_missing and LAR_RS01695 and LAR_RS01700) or (LAR_RS01695 and LAR_RS01700 and b1064_missing) or (LAR_RS01695 and LAR_RS01700 and b3610_missing) or (LAR_RS01695 and LAR_RS01700 and b1654_missing)

82. Ribonucleoside-diphosphate reductase (GDP), EC 1.17.4.1
   GDP + Reduced thioredoxin -> DGDP + H2O + Oxidized thioredoxin  (cytosol)
   Genes: LAR_RS01700 and LAR_RS01695

83. Ribonucleoside-diphosphate reductase (GDP) (glutaredoxin)
   GDP + Glutaredoxin (reduced) -> DGDP + Glutaredoxin (oxidized) + H2O  (cytosol)
   Genes: (LAR_RS01695 and LAR_RS01700 and b1654_missing) or (b0849_missing and LAR_RS01695 and LAR_RS01700) or (LAR_RS01695 and LAR_RS01700 and b1064_missing) or (LAR_RS01695 and LAR_RS01700 and b3610_missing)

84. Ribonucleoside-diphosphate reductase (UDP), EC 1.17.4.1
   Reduced thioredoxin + UDP -> DUDP + H2O + Oxidized thioredoxin  (cytosol)
   Genes: (LAR_RS01695 and LAR_RS01700 and LAR_RS02850) or (LAR_RS01695 and LAR_RS01700 and LAR_RS06720) or (LAR_RS01695 and LAR_RS01700 and LAR_RS09650)

85. Ribonucleoside-diphosphate reductase (UDP) (glutaredoxin)
   Glutaredoxin (reduced) + UDP -> DUDP + Glutaredoxin (oxidized) + H2O  (cytosol)
   Genes: (LAR_RS01695 and LAR_RS01700 and b1654_missing) or (b0849_missing and LAR_RS01695 and LAR_RS01700) or (LAR_RS01695 and LAR_RS01700 and b3610_missing) or (LAR_RS01695 and LAR_RS01700 and b1064_missing)

86. Ribonucleoside triphosphate reductase  ATP, EC 1.17.4.2
   ATP + Reduced thioredoxin -> DATP + H2O + Oxidized thioredoxin  (cytosol)
   Genes: ((LLMG_RS07755_missing or LAR_RS07050) or (LAR_RS09335 or LAR_RS07050)) or (LAR_RS07050 or LAR_RS04890 or LAR_RS09335)

87. Ribonucleoside-triphosphate reductase (ATP) (flavodoxin)
   ATP + 2 Flavodoxin reduced + 2 H+ -> DATP + 2 Flavodoxin semi oxidized + H2O  (cytosol)
   Genes: (b0684_missing and LAR_RS07050) or (LAR_RS07050 and b3924_missing and b0684_missing and LAR_RS07045) or (LAR_RS07050 and b3924_missing and b2895_missing and LAR_RS07045) or (b2895_missing and LAR_RS07050)

88. Ribonucleoside triphosphate reductase  GTP, EC 1.17.4.2
   GTP + Reduced thioredoxin -> DGTP + H2O + Oxidized thioredoxin  (cytosol)
   Genes: ((LLMG_RS07755_missing or LAR_RS07050) or (LAR_RS09335 or LAR_RS07050)) or (LAR_RS07050 or LAR_RS04890 or LAR_RS09335)

89. Ribonucleoside-triphosphate reductase (GTP) (flavodoxin)
   2 Flavodoxin reduced + GTP + 2 H+ -> DGTP + 2 Flavodoxin semi oxidized + H2O  (cytosol)
   Genes: (LAR_RS07050 and b3924_missing and b0684_missing and LAR_RS07045) or (LAR_RS07050 and b3924_missing and b2895_missing and LAR_RS07045) or (b2895_missing and LAR_RS07050) or (b0684_missing and LAR_RS07050)

Subsystem: Nucleotide Salvage Pathway